AGORA2 Lactobacillus helveticus R0052: Citric acid cycle
Organism: Lactobacillus helveticus R0052
8 reactions and 8 genes.
Reactions are grouped by the subsystem they have in other AGORA2 strains.

1. Citrate Lyase (CITL), EC 4.1.3.6
   Citrate → Acetate + Oxaloacetate  (cytoplasm)
   Genes: R0052_RS06305 or R0052_RS06300 or R0052_RS06310

2. ITP oxaloacetate carboxy lyase adding ITP phosphoenolpyruvate forming, irreversible (OAACLi)
   ITP(3-) + Oxaloacetate → CO2 + IDP(3-) + Phosphoenolpyruvate  (cytoplasm)
   Genes: R0052_RS06165

3. phosphoenolpyruvate carboxykinase (PPCK), EC 4.1.1.49
   ATP + Oxaloacetate → ADP + CO2 + Phosphoenolpyruvate  (cytoplasm)
   Genes: R0052_RS08465

4. fumarate reductase (FRD2), EC 1.3.99.1
   Fumarate + Menaquinol 8 → Menaquinone 8 + Succinate  (cytoplasm)
   Genes: unknown genes and (R0052_RS06375 or R0052_RS02045) and unknown gene

5. succinate dehydrogenase (SUCD1), EC 1.3.5.2
   FAD + Succinate ⇌ FADH2 + Fumarate  (cytoplasm)
   Genes: R0052_RS02045 or R0052_RS06375

6. fumarate reductase (FRD3), EC 1.3.99.1
   2-Demethylmenaquinol 8 + Fumarate → 2-Demethylmenaquinone 8 + Succinate  (cytoplasm)
   Genes: unknown gene and (R0052_RS02045 or R0052_RS06375) and unknown genes

7. fumarate reductase (FRD7), EC 1.3.99.1
   Fumarate + Ubiquinol-8 → Ubiquinone-8 + Succinate  (cytoplasm)

8. Fumarase (FUM), EC 4.2.1.2
   Fumarate + H2O ⇌ L-malate  (cytoplasm)
   Genes: 880633.7.954_36.peg

Genes: R0052_RS06305, R0052_RS06300, R0052_RS06310, R0052_RS06375, R0052_RS02045, 880633.7.954_36.peg, R0052_RS06165, R0052_RS08465